# 2-Oxocarboxylic acid metabolism - Gimesia panareensis
KEGG pathway gpn01210
Organism: Gimesia panareensis (Prokaryotes > Bacteria > Planctomycetota > Gimesia)
The steps and any description are KEGG's general ones. This genome's genes are matched to them by orthology.
Class: Pathway map

[Valine/isoleucine biosynthesis, pyruvate => valine / 2-oxobutanoate => isoleucine (module M00019, complete in this genome)]
(1) Pyruvate => (S)-2-Acetolactate. (S)-2-Acetolactate + CO2 <=> 2 Pyruvate (R00226, EC 2.2.1.6). Catalysed by acetolactate synthase I/II/III large subunit: ilvG (Pan110_58170); acetolactate synthase I/III small subunit: ilvH (Pan110_29640).
(2) (S)-2-Acetolactate <=> 3-Hydroxy-3-methyl-2-oxobutanoic acid (R05071, EC 1.1.1.86). Catalysed by ketol-acid reductoisomerase: ilvC (Pan110_29650).
(3) 3-Hydroxy-3-methyl-2-oxobutanoic acid => (R)-2,3-Dihydroxy-3-methylbutanoate. (R)-2,3-Dihydroxy-3-methylbutanoate + NADP+ <=> 3-Hydroxy-3-methyl-2-oxobutanoic acid + NADPH + H+ (R04440, EC 1.1.1.86). Catalysed by ketol-acid reductoisomerase: ilvC.
Alternative to steps 2-3: (S)-2-Acetolactate => (R)-2,3-Dihydroxy-3-methylbutanoate. (R)-2,3-Dihydroxy-3-methylbutanoate + NADP+ <=> (S)-2-Acetolactate + NADPH + H+ (R04439, EC 1.1.1.86). Catalysed by ketol-acid reductoisomerase: ilvC.
(4) (R)-2,3-Dihydroxy-3-methylbutanoate => 3-Methyl-2-oxobutanoic acid. (R)-2,3-Dihydroxy-3-methylbutanoate <=> 3-Methyl-2-oxobutanoic acid + H2O (R04441, EC 4.2.1.9). Catalysed by dihydroxy-acid dehydratase: ilvD_1 (Pan110_34040), ilvD_2 (Pan110_56330).
(5) 3-Methyl-2-oxobutanoic acid <=> L-Valine. L-Valine + 2-Oxoglutarate <=> 3-Methyl-2-oxobutanoic acid + L-Glutamate (R01214, EC 2.6.1.42). Catalysed by branched-chain amino acid aminotransferase: ilvE_1 (Pan110_03090), dat (Pan110_29090), ilvE_2 (Pan110_39440).
(6) New starting compound: 2-Oxobutanoate => (S)-2-Aceto-2-hydroxybutanoate. Pyruvate + 2-Oxobutanoate <=> (S)-2-Aceto-2-hydroxybutanoate + CO2 (R08648, EC 2.2.1.6). Catalysed by acetolactate synthase I/II/III large subunit: ilvG; acetolactate synthase I/III small subunit: ilvH.
(7) (S)-2-Aceto-2-hydroxybutanoate <=> (R)-3-Hydroxy-3-methyl-2-oxopentanoate (R05069, EC 1.1.1.86). Catalysed by ketol-acid reductoisomerase: ilvC.
(8) (R)-3-Hydroxy-3-methyl-2-oxopentanoate => (R)-2,3-Dihydroxy-3-methylpentanoate. (R)-2,3-Dihydroxy-3-methylpentanoate + NADP+ <=> (R)-3-Hydroxy-3-methyl-2-oxopentanoate + NADPH + H+ (R05068, EC 1.1.1.86). Catalysed by ketol-acid reductoisomerase: ilvC.
(9) (R)-2,3-Dihydroxy-3-methylpentanoate => (S)-3-Methyl-2-oxopentanoic acid. (R)-2,3-Dihydroxy-3-methylpentanoate <=> (S)-3-Methyl-2-oxopentanoic acid + H2O (R05070, EC 4.2.1.9). Catalysed by dihydroxy-acid dehydratase: ilvD_1, ilvD_2.
(10) (S)-3-Methyl-2-oxopentanoic acid <=> L-Isoleucine. L-Isoleucine + 2-Oxoglutarate <=> (S)-3-Methyl-2-oxopentanoic acid + L-Glutamate (R02199, EC 2.6.1.42). Catalysed by branched-chain amino acid aminotransferase: ilvE_1, dat, ilvE_2.

[Ornithine biosynthesis, glutamate => ornithine (module M00028, complete in this genome)]
(1) L-Glutamate => N-Acetyl-L-glutamate. Acetyl-CoA + L-Glutamate <=> CoA + N-Acetyl-L-glutamate (R00259, EC 2.3.1.1). Catalysed by amino-acid N-acetyltransferase: argA (Pan110_48460); glutamate N-acetyltransferase / amino-acid N-acetyltransferase: argJ (Pan110_12920).
(2) N-Acetyl-L-glutamate => N-Acetyl-L-glutamate 5-phosphate. ATP + N-Acetyl-L-glutamate <=> ADP + N-Acetyl-L-glutamate 5-phosphate (R02649, EC 2.7.2.8). Catalysed by acetylglutamate kinase: argB (Pan110_37300).
(3) N-Acetyl-L-glutamate 5-phosphate => N-Acetyl-L-glutamate 5-semialdehyde. N-Acetyl-L-glutamate 5-semialdehyde + Orthophosphate + NADP+ <=> N-Acetyl-L-glutamate 5-phosphate + NADPH + H+ (R03443, EC 1.2.1.38). Catalysed by N-acetyl-gamma-glutamyl-phosphate reductase: argC (Pan110_12910).
(4) N-Acetyl-L-glutamate 5-semialdehyde => N-Acetylornithine. N-Acetylornithine + 2-Oxoglutarate <=> N-Acetyl-L-glutamate 5-semialdehyde + L-Glutamate (R02283, EC 2.6.1.11). Catalysed by acetylornithine/N-succinyldiaminopimelate aminotransferase: argD (Pan110_42530).
(5) N-Acetylornithine => L-Ornithine. N-Acetylornithine + H2O <=> Acetate + L-Ornithine (R00669, EC 3.5.1.16). Catalysed by acetylornithine deacetylase: argE_1 (Pan110_24900), argE_2 (Pan110_25030). Alternatively: N-Acetylornithine + L-Glutamate <=> L-Ornithine + N-Acetyl-L-glutamate (R02282, EC 2.3.1.35). Catalysed by glutamate N-acetyltransferase / amino-acid N-acetyltransferase: argJ.

[Citrate cycle, first carbon oxidation, oxaloacetate => 2-oxoglutarate (module M00010, complete in this genome)]
(1) Oxaloacetate + Acetyl-CoA => Citrate. Citrate + CoA <=> Acetyl-CoA + H2O + Oxaloacetate (R00351, EC 2.3.3.1, 2.3.3.5). Catalysed by citrate synthase: citZ_1 (Pan110_47540), citZ_2 (Pan110_55570).
(2) Citrate => Isocitrate. Citrate <=> cis-Aconitate + H2O (R01325, EC 4.2.1.3). Catalysed by aconitate hydratase: acn (Pan110_11990). Then: Isocitrate <=> cis-Aconitate + H2O (R01900, EC 4.2.1.3). Catalysed by aconitate hydratase: acn. Alternatively: Citrate <=> Isocitrate (R01324, EC 4.2.1.3). Catalysed by aconitate hydratase: acn.
(3) Isocitrate => 2-Oxoglutarate. Isocitrate + NAD+ <=> 2-Oxoglutarate + CO2 + NADH + H+ (R00709, EC 1.1.1.41). Catalysed by isocitrate dehydrogenase (NAD+): icd (Pan110_61580).

[Leucine biosynthesis, 2-oxoisovalerate => 2-oxoisocaproate (module M00432, complete in this genome)]
(1) 3-Methyl-2-oxobutanoic acid + Acetyl-CoA => alpha-Isopropylmalate. alpha-Isopropylmalate + CoA <=> Acetyl-CoA + 3-Methyl-2-oxobutanoic acid + H2O (R01213, EC 2.3.3.13). Catalysed by 2-isopropylmalate synthase: leuA_1 (Pan110_20210), leuA_2 (Pan110_35570), leuA_3 (Pan110_38950).
(2) alpha-Isopropylmalate => (2R,3S)-3-Isopropylmalate. alpha-Isopropylmalate <=> 2-Isopropylmaleate + H2O (R03968, EC 4.2.1.33). Catalysed by 3-isopropylmalate/(R)-2-methylmalate dehydratase large subunit: leuC (Pan110_30590); 3-isopropylmalate/(R)-2-methylmalate dehydratase small subunit: leuD1 (Pan110_30600). Then: (2R,3S)-3-Isopropylmalate <=> 2-Isopropylmaleate + H2O (R04001, EC 4.2.1.33). Catalysed by 3-isopropylmalate/(R)-2-methylmalate dehydratase large subunit: leuC; 3-isopropylmalate/(R)-2-methylmalate dehydratase small subunit: leuD1.
(3) (2R,3S)-3-Isopropylmalate => 4-Methyl-2-oxopentanoate. (2R,3S)-3-Isopropylmalate + NAD+ <=> (2S)-2-Isopropyl-3-oxosuccinate + NADH + H+ (R04426, EC 1.1.1.85). Catalysed by 3-isopropylmalate dehydrogenase: leuB (Pan110_29430). Then: 4-Methyl-2-oxopentanoate + CO2 <=> (2S)-2-Isopropyl-3-oxosuccinate (R01652). Non-enzymatic.

[Ectoine biosynthesis, aspartate => ectoine (module M00033, complete in this genome)]
(1) L-Aspartate => 4-Phospho-L-aspartate. ATP + L-Aspartate <=> ADP + 4-Phospho-L-aspartate (R00480, EC 2.7.2.4). Catalysed by aspartate kinase: yclM (Pan110_17450), lysC (Pan110_23880).
(2) 4-Phospho-L-aspartate => L-Aspartate 4-semialdehyde. L-Aspartate 4-semialdehyde + Orthophosphate + NADP+ <=> 4-Phospho-L-aspartate + NADPH + H+ (R02291, EC 1.2.1.11). Catalysed by aspartate-semialdehyde dehydrogenase: asd (Pan110_21970).
(3) L-Aspartate 4-semialdehyde => L-2,4-Diaminobutanoate. L-Glutamate + L-Aspartate 4-semialdehyde <=> 2-Oxoglutarate + L-2,4-Diaminobutanoate (R06977, EC 2.6.1.76). Catalysed by diaminobutyrate-2-oxoglutarate transaminase: ectB (Pan110_44230).
(4) L-2,4-Diaminobutanoate => N(gamma)-Acetyldiaminobutyrate. L-2,4-Diaminobutanoate + Acetyl-CoA <=> N(gamma)-Acetyldiaminobutyrate + CoA (R06978, EC 2.3.1.178). Catalysed by L-2,4-diaminobutyric acid acetyltransferase: ectA (Pan110_44220).
(5) N(gamma)-Acetyldiaminobutyrate => Ectoine. N(gamma)-Acetyldiaminobutyrate <=> H2O + Ectoine (R06979, EC 4.2.1.108). Catalysed by L-ectoine synthase: ectC (Pan110_44240).

[Isoleucine biosynthesis, pyruvate => 2-oxobutanoate (module M00535, partly present)]
(1) Pyruvate => (R)-2-Methylmalate. Reaction R07399. No gene is listed for this step.
(2) (R)-2-Methylmalate => 2-Methylmaleate. (R)-2-Methylmalate <=> 2-Methylmaleate + H2O (R03896, EC 4.2.1.35). Catalysed by 3-isopropylmalate/(R)-2-methylmalate dehydratase large subunit: leuC; 3-isopropylmalate/(R)-2-methylmalate dehydratase small subunit: leuD1.
(3) 2-Methylmaleate => D-erythro-3-Methylmalate. 2-Methylmaleate + H2O <=> D-erythro-3-Methylmalate (R03898, EC 4.2.1.35). Catalysed by 3-isopropylmalate/(R)-2-methylmalate dehydratase large subunit: leuC; 3-isopropylmalate/(R)-2-methylmalate dehydratase small subunit: leuD1.
(4) D-erythro-3-Methylmalate => 2-Oxobutanoate. 2-Oxobutanoate + CO2 + NADH + H+ <=> D-erythro-3-Methylmalate + NAD+ (R00994, EC 1.1.1.85). Catalysed by 3-isopropylmalate dehydrogenase: leuB.

[Further reactions]
Links 2-Oxoglutarate + L-Phenylalanine and L-Glutamate + Phenylpyruvate. L-Phenylalanine + 2-Oxoglutarate <=> Phenylpyruvate + L-Glutamate (R00694, EC 2.6.1.1). Catalysed by aspartate aminotransferase: Pan110_38160, Pan110_44760.
Links 2-Oxoglutarate + L-Tyrosine and L-Glutamate + 3-(4-Hydroxyphenyl)pyruvate. L-Tyrosine + 2-Oxoglutarate <=> 3-(4-Hydroxyphenyl)pyruvate + L-Glutamate (R00734, EC 2.6.1.1). Catalysed by aspartate aminotransferase: Pan110_38160, Pan110_44760.
2-Oxoglutarate => Succinyl-CoA. 2 Reduced ferredoxin + Succinyl-CoA + CO2 + 2 H+ <=> 2 Oxidized ferredoxin + 2-Oxoglutarate + CoA (R01197, EC 1.2.7.11, 1.2.7.3). Catalysed by 2-oxoglutarate/2-oxoacid ferredoxin oxidoreductase subunit alpha: korA (Pan110_54450); 2-oxoglutarate/2-oxoacid ferredoxin oxidoreductase subunit beta: korB (Pan110_54440).
2-Oxoglutarate => Succinyl-CoA. 2-Oxoglutarate + CoA + NAD+ <=> Succinyl-CoA + CO2 + NADH + H+ (R08549, EC 1.2.1.105). Catalysed by 2-oxoglutarate dehydrogenase E1 component: sucA (Pan110_38370); dihydrolipoyl dehydrogenase: lpdA (Pan110_34750), lpd (Pan110_43010); 2-oxoglutarate dehydrogenase E2 component (dihydrolipoamide succinyltransferase): sucB (Pan110_43000).
2-Oxoadipate => Glutaryl-CoA. 2-Oxoadipate + CoA + NAD+ <=> Glutaryl-CoA + CO2 + NADH + H+ (R01933, EC 1.2.1.-). Catalysed by dihydrolipoyl dehydrogenase: lpdA, lpd; 2-oxoglutarate dehydrogenase E2 component (dihydrolipoamide succinyltransferase): sucB.
2-Oxoadipate <=> L-2-Aminoadipate. L-2-Aminoadipate + 2-Oxoglutarate <=> 2-Oxoadipate + L-Glutamate (R01939, EC 2.6.1.39). Catalysed by 2-aminoadipate transaminase: lysN (Pan110_59220).
Pyruvate => Acetyl-CoA. Pyruvate + CoA + NAD+ <=> Acetyl-CoA + CO2 + NADH + H+ (R00209, EC 1.2.1.104). Catalysed by pyruvate dehydrogenase E1 component: aceE (Pan110_34730); dihydrolipoyl dehydrogenase: lpdA, lpd; pyruvate dehydrogenase E2 component (dihydrolipoyllysine-residue acetyltransferase): aceF (Pan110_34740).
Pyruvate => Acetyl-CoA. 2 Reduced ferredoxin + Acetyl-CoA + CO2 + 2 H+ <=> 2 Oxidized ferredoxin + Pyruvate + CoA (R01196, EC 1.2.7.11). Catalysed by 2-oxoglutarate/2-oxoacid ferredoxin oxidoreductase subunit alpha: korA; 2-oxoglutarate/2-oxoacid ferredoxin oxidoreductase subunit beta: korB.
3-Methyl-2-oxobutanoic acid => 2-Methylpropanoyl-CoA. 3-Methyl-2-oxobutanoic acid + CoA + NAD+ <=> 2-Methylpropanoyl-CoA + CO2 + NADH + H+ (R01210, EC 1.2.1.25). Catalysed by dihydrolipoyl dehydrogenase: lpdA, lpd.
2-Oxobutanoate <=> (S)-2-Aminobutanoate. (S)-2-Aminobutanoate + 2-Oxoglutarate <=> 2-Oxobutanoate + L-Glutamate (R10991, EC 2.6.1.42). Catalysed by branched-chain amino acid aminotransferase: ilvE_1, dat, ilvE_2.
(S)-3-Methyl-2-oxopentanoic acid => (S)-2-Methylbutanoyl-CoA. (S)-3-Methyl-2-oxopentanoic acid + CoA + NAD+ <=> (S)-2-Methylbutanoyl-CoA + CO2 + NADH + H+ (R03171, EC 1.2.1.25). Catalysed by dihydrolipoyl dehydrogenase: lpdA, lpd.
Oxaloacetate <=> L-Aspartate. L-Aspartate + 2-Oxoglutarate <=> Oxaloacetate + L-Glutamate (R00355, EC 2.6.1.1). Catalysed by aspartate aminotransferase: Pan110_38160, Pan110_44760.
alpha-Isopropylmalate => (2R,3S)-3-Isopropylmalate. (2R,3S)-3-Isopropylmalate <=> alpha-Isopropylmalate (R10170, EC 4.2.1.33). Catalysed by 3-isopropylmalate/(R)-2-methylmalate dehydratase large subunit: leuC; 3-isopropylmalate/(R)-2-methylmalate dehydratase small subunit: leuD1.
(2R,3S)-3-Isopropylmalate => 4-Methyl-2-oxopentanoate. (2R,3S)-3-Isopropylmalate + NAD+ <=> 4-Methyl-2-oxopentanoate + CO2 + NADH + H+ (R10052, EC 1.1.1.85). Catalysed by 3-isopropylmalate dehydrogenase: leuB.
4-Methyl-2-oxopentanoate <=> L-Leucine. L-Leucine + 2-Oxoglutarate <=> 4-Methyl-2-oxopentanoate + L-Glutamate (R01090, EC 2.6.1.42). Catalysed by branched-chain amino acid aminotransferase: ilvE_1, dat, ilvE_2.
4-Methyl-2-oxopentanoate => 3-Methylbutanoyl-CoA. 4-Methyl-2-oxopentanoate + CoA + NAD+ <=> 3-Methylbutanoyl-CoA + CO2 + NADH + H+ (R01651, EC 1.2.1.25). Catalysed by dihydrolipoyl dehydrogenase: lpdA, lpd.
L-Alanine <=> Pyruvate. L-Alanine + Glyoxylate <=> Pyruvate + Glycine (R00369, EC 2.6.1.44, 2.6.1.-). Catalysed by alanine-glyoxylate transaminase / serine-glyoxylate transaminase / serine-pyruvate transaminase: pucG (Pan110_49010); 2-aminoadipate transaminase: lysN.
2-(2'-Methylthio)ethylmalic acid <=> 3-(2'-Methylthio)ethylmalic acid (R08620, EC 4.2.1.170). Catalysed by 3-isopropylmalate/(R)-2-methylmalate dehydratase large subunit: leuC.
Links 2-Oxo-5-methylthiopentanoic acid and Homomethionine. 2-Oxo-5-methylthiopentanoic acid + L-Amino acid <=> Homomethionine + 2-Oxo acid (R08622, EC 2.6.1.-). Catalysed by branched-chain amino acid aminotransferase: ilvE_1, dat, ilvE_2.
2-(3'-Methylthio)propylmalic acid <=> 3-(3'-Methylthio)propylmalic acid (R08624, EC 4.2.1.170). Catalysed by 3-isopropylmalate/(R)-2-methylmalate dehydratase large subunit: leuC.
Links 2-Oxo-6-methylthiohexanoic acid and Dihomomethionine. 2-Oxo-6-methylthiohexanoic acid + L-Amino acid <=> Dihomomethionine + 2-Oxo acid (R08626, EC 2.6.1.-). Catalysed by branched-chain amino acid aminotransferase: ilvE_1, dat, ilvE_2.
2-(4'-Methylthio)butylmalic acid <=> 3-(4'-Methylthio)butylmalic acid (R08628, EC 4.2.1.170). Catalysed by 3-isopropylmalate/(R)-2-methylmalate dehydratase large subunit: leuC.
2-(5'-Methylthio)pentylmalic acid <=> 3-(5'-Methylthio)pentylmalic acid (R08634, EC 4.2.1.170). Catalysed by 3-isopropylmalate/(R)-2-methylmalate dehydratase large subunit: leuC.
2-(6'-Methylthio)hexylmalic acid <=> 3-(6'-Methylthio)hexylmalic acid (R08641, EC 4.2.1.170). Catalysed by 3-isopropylmalate/(R)-2-methylmalate dehydratase large subunit: leuC.
2-(7'-Methylthio)heptylmalic acid <=> 3-(7'-Methylthio)heptylmalic acid (R08645, EC 4.2.1.170). Catalysed by 3-isopropylmalate/(R)-2-methylmalate dehydratase large subunit: leuC.

[Modules complete in this genome]
Valine/isoleucine biosynthesis, pyruvate => valine / 2-oxobutanoate => isoleucine (M00019)
Ornithine biosynthesis, glutamate => ornithine (M00028)
Ectoine biosynthesis, aspartate => ectoine (M00033)
Citrate cycle, first carbon oxidation, oxaloacetate => 2-oxoglutarate (M00010)
Citrate cycle, second carbon oxidation, 2-oxoglutarate => oxaloacetate (M00011)
Leucine biosynthesis, 2-oxoisovalerate => 2-oxoisocaproate (M00432)
Pyruvate oxidation, pyruvate => acetyl-CoA (M00307)
